33029.14 (emmamglass/ProbioticsAndWomensHealth): Glycerophospholipid metabolism
Organism: Anaerococcus hydrogenalis
10 reactions and 16 genes.
The model file names no subsystems; reactions are grouped by the subsystem or pathway that their identifiers have in BiGG, VMH, KEGG or MetaCyc, so a group may be only a fragment of its pathway.
Identifiers like apr:Apre_0429 are KEGG genes, often of other species, which seem to stand in for this genome's matching genes.

reaction | equation | compartment | EC | gene rule | PMID
rxn07267_c: cardiolipin synthase | 2 Phosphatidylglycerol <-> Glycerol + Cardiolipin | cytosol | 2.7.8.- | apr:Apre_0429 or anr:Ana3638_18280 | -
rxn06090_c: Phsophatidyl-L-serine carboxy-lyase | ps_BS + H+ <-> Phosphatidylethanolamine + CO2 | cytosol | 4.1.1.65 | lwl:FHG68_12300 or lmay:DPV73_12325 or lbj:LBJ_1632 or lbl:LBL_1850 | -
rxn29959_c: Glycerophosphodiester phosphodiesterase (Glycerophosphoethanolamine) | Glycerophosphoethanolamine + H2O -> Aminoethanol + H+ + Glycerol-3-phosphate | cytosol | 3.1.4.2, 3.1.4.46 | apr:Apre_0060 | -
rxn28327_c: RXN-6841 | Glycerol-3-phosphate + FAD <-> Glycerone-phosphate + FADH2 | cytosol | 1.1.5.3, 1.1.99.5 | apr:Apre_1490 or apr:Apre_0293 or tep:TepRe1_2216 | -
rxn37873_c: 1.1.1.8-RXN | NAD + Glycerol-3-phosphate <-> NADH + H+ + Glycerone-phosphate | cytosol | 1.1.1.8, 1.1.1.94 | elm:ELI_1420 or elim:B2M23_14285 or apr:Apre_0918 | -
rxn31786_c: Glycerol-3-Phosphate Dehydrogenase (Nad(P)+)-(Nadp) | NADP + Glycerol-3-phosphate <-> NADPH + H+ + Glycerone-phosphate | cytosol | 1.1.1.94 | elm:ELI_1420 or elim:B2M23_14285 or apr:Apre_0918 | -
rxn00621_c: CTP:sn-glycerol-3-phosphate cytidylyltransferase | CTP + Glycerol-3-phosphate <-> CDPglycerol + PPi | cytosol | 2.7.7.39 | ldb:Ldb1937 | -
rxn06045_c: CDPdiacylglycerol:sn-glycerol-3-phosphate 3-phosphatidyltransferase | Glycerol-3-phosphate + CDP-diacylglycerol <-> Phosphatidylglycerophosphate + CMP + H+ | cytosol | 2.7.8.5 | apr:Apre_0617 | -
rxn33398_c: Sn-Glycero-3-Phosphocholine Glycerophosphohydrolase | Glycerophosphocholine + H2O -> Choline + H+ + Glycerol-3-phosphate | cytosol | 3.1.4.2, 3.1.4.46 | apr:Apre_0060 | -
rxn06043_c: CTP:phosphatidate cytidyltransferase | CTP + 1,2-diacyl-sn-glycerol 3-phosphate <-> CDP-diacylglycerol + PPi | cytosol | 2.7.7.41 | apr:Apre_0595 | -

Genes: apr:Apre_1490, apr:Apre_0293, tep:TepRe1_2216, elm:ELI_1420, elim:B2M23_14285, apr:Apre_0918, apr:Apre_0429, anr:Ana3638_18280, lwl:FHG68_12300, lmay:DPV73_12325, lbj:LBJ_1632, lbl:LBL_1850, ldb:Ldb1937, apr:Apre_0060, apr:Apre_0595, apr:Apre_0617